One subsystem of 1262748.0 (lanl/friendlyNets), a genome-scale metabolic model of Bacteroides sp. CAG:709: 4 reactions and 3 genes.
The model file names no subsystems; reactions are grouped by the subsystem or pathway that their identifiers have in BiGG, VMH, KEGG or MetaCyc, so a group may be only a fragment of its pathway.

1. 1,4-dihydroxy-2-naphthoate octaprenyltransferase, EC 2.5.1.74
   1-4-Dihydroxy-2-naphthoate + Farnesylfarnesylgeraniol => 2-Demethylmenaquinol 8 + CO2 + PPi  (cytosol)
   Genes: CDA96897.1

2. S-adenosylmethione:2-demthylmenaquinole methyltransferase (menaquinone 8), EC 2.1.1.163
   S-Adenosyl-L-methionine + 2-Demethylmenaquinol 8 <=> S-Adenosyl-homocysteine + H+ + Menaquinol 8  (cytosol)
   Genes: CDA95602.1

3. GTP 7,8-8,9-dihydrolase, EC 3.5.4.16
   H2O + GTP => Formate + H+ + 7,8-Dihydroneopterin 3'-triphosphate  (cytosol)
   Genes: CDA95087.1

4. 5-demethylubiquinone-8 methyltransferase, EC 2.1.1.64
   S-Adenosyl-L-methionine + 2-Octaprenyl-3-methyl-5-hydroxy-6-methoxy-1,4-benzoquinone => S-Adenosyl-homocysteine + H+ + Ubiquinol-8  (cytosol)

Genes: CDA96897.1, CDA95087.1, CDA95602.1

Subsystem: superpathway of chorismate metabolism